One subsystem of SRR9220211.asm1 (Gibbons-Lab/2021_microbiome_course_data), a genome-scale metabolic model of an organism or community that the file does not name: 4 reactions and 2 genes.
The model file names no subsystems; reactions are grouped by the subsystem or pathway that their identifiers have in BiGG, VMH, KEGG or MetaCyc, so a group may be only a fragment of its pathway.

- ATP [cytosol] + Chloramphenicol [cytosol] + H2O [cytosol] → ADP [cytosol] + Chloramphenicol [extracellular space] + H+ [cytosol] + Phosphate [cytosol]. Chloramphenicol extrusion via ABC system, encoded by k141_20_2.
- Formaldehyde [cytosol] + H+ [periplasm] → Formaldehyde [periplasm] + H+ [cytosol]. Formaldehyde extrusion  pp, encoded by k141_53_9.
- H+ [periplasm] + Indole 3 acetate [cytosol] → H+ [cytosol] + Indole 3 acetate [periplasm]. Indole 3 acetic acid export  periplasm, no gene assigned.
- ATP [cytosol] + H2O [cytosol] + Phenylethyl alcohol [cytosol] → ADP [cytosol] + H+ [cytosol] + Phenylethyl alcohol [extracellular space] + Phosphate [cytosol]. Phenylethanol extrusiont via ABC system, encoded by k141_20_2.

Subsystem: Transport, solvent extrusion